Methane metabolism in Lactiplantibacillus plantarum
Subsystem of Lactobacillus plantarum strain RI-029 (Tjmoutinho/Lactobacillus), a genome-scale metabolic model of Lactiplantibacillus plantarum. It holds 3 reactions and 5 genes.
The model file names no subsystems; reactions are grouped by the subsystem or pathway that their identifiers have in BiGG, VMH, KEGG or MetaCyc, so a group may be only a fragment of its pathway.

- ATP + D-fructose-6-phosphate ⇌ ADP + H+ + D-fructose-1,6-bisphosphate in the cytosol. ATP:D-fructose-6-phosphate 1-phosphotransferase (EC 2.7.1.11), encoded by 1590_._624_._peg_._2805 or (1590_._624_._peg_._1547 or 1590_._624_._peg_._2314).
- H2O + D-fructose-1,6-bisphosphate → Phosphate + D-fructose-6-phosphate in the cytosol. D-Fructose-1,6-bisphosphate 1-phosphohydrolase (EC 3.1.3.11), encoded by 1590_._624_._peg_._2058.
- D-fructose-1,6-bisphosphate ⇌ Glycerone-phosphate + Glyceraldehyde3-phosphate in the cytosol. D-fructose-1,6-bisphosphate D-glyceraldehyde-3-phosphate-lyase (glycerone-phosphate-forming) (EC 4.1.2.13), encoded by 1590_._624_._peg_._688.